Squalene and cholesterol synthesis in Carnobacterium maltaromaticum
Subsystem of Carnobacterium_maltaromaticum_S44_bc39_testmultiplegenomes (TheMEMOLab/SalmonMicrobialGenomeAtlas_SMGA), a genome-scale metabolic model of Carnobacterium maltaromaticum. It holds 5 reactions and 9 genes.

- Coenzyme A + proton + Hydroxymethylglutaryl-CoA ⇌ Acetoacetyl-CoA + Acetyl-CoA + Water in the cytosol. Hydroxymethylglutaryl CoA synthase (EC 2.3.3.10), encoded by Carnobacterium_maltaromaticum_S44_bc39__testmultiplegenomes.RAST.CDS.3723.
- ATP + (R)-mevalonate → (R)-5-phosphonatomevalonate(3-) + ADP + proton in the cytosol. Mevalonate Kinase (ATP) Cytosol, encoded by Carnobacterium_maltaromaticum_S44_bc39__testmultiplegenomes.RAST.CDS.3347 or Carnobacterium_maltaromaticum_S44_bc39__testmultiplegenomes.RAST.CDS.3346 or Carnobacterium_maltaromaticum_S44_bc39__testmultiplegenomes.RAST.CDS.3348.
- (R)-5-phosphonatomevalonate(3-) + ATP → (R)-5-Diphosphomevalonate + ADP in the cytosol. Phosphomevalonate Kinase, Cytosol, encoded by Carnobacterium_maltaromaticum_S44_bc39__testmultiplegenomes.RAST.CDS.3351.
- (R)-5-Diphosphomevalonate + ATP → ADP + Carbon dioxide + Isopentenyl diphosphate + hydrogenphosphate in the cytosol. Diphosphomevalonate Decarboxylase, Cytosol, encoded by Carnobacterium_maltaromaticum_S44_bc39__testmultiplegenomes.RAST.CDS.3349 or Carnobacterium_maltaromaticum_S44_bc39__testmultiplegenomes.RAST.CDS.3350.
- Isopentenyl diphosphate ⇌ Dimethylallyl diphosphate in the cytosol. Isopentenyl-Diphosphate D-Isomerase (EC 5.3.3.2), encoded by Carnobacterium_maltaromaticum_S44_bc39__testmultiplegenomes.RAST.CDS.3353 or Carnobacterium_maltaromaticum_S44_bc39__testmultiplegenomes.RAST.CDS.3352.